Pathway: Metabolic pathways - Thiomicrolovo subterrani (part 1 of 3)
KEGG pathway tsub01100
Organism: Thiomicrolovo subterrani (Prokaryotes > Bacteria > Campylobacterota > Thiomicrolovo)
Genes are placed on KEGG's reference pathway by orthology. The organism may not use every step.
Only part of this genome's gene assignments is listed here.
Class: Pathway map

## Fatty acid biosynthesis, elongation (module M00083, complete in this genome)
(1) Acetyl-[acyl-carrier protein] + Malonyl-[acyl-carrier protein] <=> Acetoacetyl-[acp]. Acetyl-[acyl-carrier protein] + Malonyl-[acyl-carrier protein] <=> Acetoacetyl-[acp] + CO2 + Acyl-carrier protein (R04355, EC 2.3.1.179). Catalysed by 3-oxoacyl-[acyl-carrier-protein] synthase II: fabF (WCX49_03635).
(2) Acetoacetyl-[acp] <=> (3R)-3-Hydroxybutanoyl-[acyl-carrier protein]. Reaction R04533.
(3) (3R)-3-Hydroxybutanoyl-[acyl-carrier protein] <=> But-2-enoyl-[acyl-carrier protein]. Reaction R04428.
(4) But-2-enoyl-[acyl-carrier protein] <=> Butyryl-[acp]. Butyryl-[acp] + NAD+ <=> But-2-enoyl-[acyl-carrier protein] + NADH + H+ (R04429, EC 1.3.1.9). Catalysed by enoyl-[acyl-carrier protein] reductase I: fabI (WCX49_02895). Alternatively: Butyryl-[acp] + NADP+ <=> But-2-enoyl-[acyl-carrier protein] + NADPH + H+ (R04430, EC 1.3.1.10). Catalysed by enoyl-[acyl-carrier protein] reductase I: fabI.
(5) Butyryl-[acp] + Malonyl-[acyl-carrier protein] <=> 3-Oxohexanoyl-[acp]. Butyryl-[acp] + Malonyl-[acyl-carrier protein] <=> 3-Oxohexanoyl-[acp] + CO2 + Acyl-carrier protein (R04952, EC 2.3.1.179). Catalysed by 3-oxoacyl-[acyl-carrier-protein] synthase II: fabF.
(6) 3-Oxohexanoyl-[acp] <=> (3R)-3-Hydroxyhexanoyl-[acyl-carrier protein]. Reaction R04953.
(7) (3R)-3-Hydroxyhexanoyl-[acyl-carrier protein] <=> trans-Hex-2-enoyl-[acp]. Reaction R04954.
(8) trans-Hex-2-enoyl-[acp] <=> Hexanoyl-[acp]. Hexanoyl-[acp] + NAD+ <=> trans-Hex-2-enoyl-[acp] + NADH + H+ (R04955, EC 1.3.1.9). Catalysed by enoyl-[acyl-carrier protein] reductase I: fabI. Alternatively: Hexanoyl-[acp] + NADP+ <=> trans-Hex-2-enoyl-[acp] + NADPH + H+ (R04956, EC 1.3.1.10). Catalysed by enoyl-[acyl-carrier protein] reductase I: fabI.
(9) Hexanoyl-[acp] + Malonyl-[acyl-carrier protein] <=> 3-Oxooctanoyl-[acp]. Hexanoyl-[acp] + Malonyl-[acyl-carrier protein] <=> 3-Oxooctanoyl-[acp] + CO2 + Acyl-carrier protein (R04957, EC 2.3.1.179). Catalysed by 3-oxoacyl-[acyl-carrier-protein] synthase II: fabF.
(10) 3-Oxooctanoyl-[acp] <=> (3R)-3-Hydroxyoctanoyl-[acyl-carrier protein]. Reaction R04536.
(11) (3R)-3-Hydroxyoctanoyl-[acyl-carrier protein] <=> trans-Oct-2-enoyl-[acp]. Reaction R04537.
(12) trans-Oct-2-enoyl-[acp] <=> Octanoyl-[acp]. Octanoyl-[acp] + NAD+ <=> trans-Oct-2-enoyl-[acp] + NADH + H+ (R04958, EC 1.3.1.9). Catalysed by enoyl-[acyl-carrier protein] reductase I: fabI. Alternatively: Octanoyl-[acp] + NADP+ <=> trans-Oct-2-enoyl-[acp] + NADPH + H+ (R04959, EC 1.3.1.10). Catalysed by enoyl-[acyl-carrier protein] reductase I: fabI.
(13) Octanoyl-[acp] + Malonyl-[acyl-carrier protein] <=> 3-Oxodecanoyl-[acp]. Octanoyl-[acp] + Malonyl-[acyl-carrier protein] <=> 3-Oxodecanoyl-[acp] + CO2 + Acyl-carrier protein (R04960, EC 2.3.1.179). Catalysed by 3-oxoacyl-[acyl-carrier-protein] synthase II: fabF.
(14) 3-Oxodecanoyl-[acp] <=> (3R)-3-Hydroxydecanoyl-[acyl-carrier protein]. Reaction R04534.
(15) (3R)-3-Hydroxydecanoyl-[acyl-carrier protein] <=> trans-Dec-2-enoyl-[acp]. Reaction R04535.
(16) trans-Dec-2-enoyl-[acp] <=> Decanoyl-[acp]. Decanoyl-[acp] + NAD+ <=> trans-Dec-2-enoyl-[acp] + NADH + H+ (R04961, EC 1.3.1.9). Catalysed by enoyl-[acyl-carrier protein] reductase I: fabI. Alternatively: Decanoyl-[acp] + NADP+ <=> trans-Dec-2-enoyl-[acp] + NADPH + H+ (R04962, EC 1.3.1.10). Catalysed by enoyl-[acyl-carrier protein] reductase I: fabI.
(17) Decanoyl-[acp] + Malonyl-[acyl-carrier protein] <=> 3-Oxododecanoyl-[acp]. Decanoyl-[acp] + Malonyl-[acyl-carrier protein] <=> 3-Oxododecanoyl-[acp] + CO2 + Acyl-carrier protein (R04963, EC 2.3.1.179). Catalysed by 3-oxoacyl-[acyl-carrier-protein] synthase II: fabF.
(18) 3-Oxododecanoyl-[acp] <=> (3R)-3-Hydroxydodecanoyl-[acyl-carrier protein]. Reaction R04964.
(19) (3R)-3-Hydroxydodecanoyl-[acyl-carrier protein] <=> trans-Dodec-2-enoyl-[acp]. Reaction R04965.
(20) trans-Dodec-2-enoyl-[acp] <=> Dodecanoyl-[acyl-carrier protein]. Dodecanoyl-[acyl-carrier protein] + NAD+ <=> trans-Dodec-2-enoyl-[acp] + NADH + H+ (R04724, EC 1.3.1.9). Catalysed by enoyl-[acyl-carrier protein] reductase I: fabI. Alternatively: Dodecanoyl-[acyl-carrier protein] + NADP+ <=> trans-Dodec-2-enoyl-[acp] + NADPH + H+ (R04725, EC 1.3.1.10). Catalysed by enoyl-[acyl-carrier protein] reductase I: fabI.
(21) Dodecanoyl-[acyl-carrier protein] + Malonyl-[acyl-carrier protein] <=> 3-Oxotetradecanoyl-[acp]. Dodecanoyl-[acyl-carrier protein] + Malonyl-[acyl-carrier protein] <=> 3-Oxotetradecanoyl-[acp] + CO2 + Acyl-carrier protein (R04726, EC 2.3.1.179). Catalysed by 3-oxoacyl-[acyl-carrier-protein] synthase II: fabF.
(22) 3-Oxotetradecanoyl-[acp] <=> (3R)-3-Hydroxytetradecanoyl-[acyl-carrier protein]. Reaction R04566.
(23) (3R)-3-Hydroxytetradecanoyl-[acyl-carrier protein] <=> trans-Tetradec-2-enoyl-[acp]. Reaction R04568.
(24) trans-Tetradec-2-enoyl-[acp] <=> Tetradecanoyl-[acp]. Tetradecanoyl-[acp] + NAD+ <=> trans-Tetradec-2-enoyl-[acp] + NADH + H+ (R04966, EC 1.3.1.9). Catalysed by enoyl-[acyl-carrier protein] reductase I: fabI. Alternatively: Tetradecanoyl-[acp] + NADP+ <=> trans-Tetradec-2-enoyl-[acp] + NADPH + H+ (R04967, EC 1.3.1.10). Catalysed by enoyl-[acyl-carrier protein] reductase I: fabI.
(25) Tetradecanoyl-[acp] + Malonyl-[acyl-carrier protein] <=> 3-Oxohexadecanoyl-[acp]. Tetradecanoyl-[acp] + Malonyl-[acyl-carrier protein] <=> 3-Oxohexadecanoyl-[acp] + CO2 + Acyl-carrier protein (R04968, EC 2.3.1.179). Catalysed by 3-oxoacyl-[acyl-carrier-protein] synthase II: fabF.
(26) 3-Oxohexadecanoyl-[acp] <=> (3R)-3-Hydroxypalmitoyl-[acyl-carrier protein]. Reaction R04543.
(27) (3R)-3-Hydroxypalmitoyl-[acyl-carrier protein] <=> trans-Hexadec-2-enoyl-[acp]. Reaction R04544.
(28) trans-Hexadec-2-enoyl-[acp] <=> Hexadecanoyl-[acp]. Hexadecanoyl-[acp] + NAD+ <=> trans-Hexadec-2-enoyl-[acp] + NADH + H+ (R04969, EC 1.3.1.9). Catalysed by enoyl-[acyl-carrier protein] reductase I: fabI. Alternatively: Hexadecanoyl-[acp] + NADP+ <=> trans-Hexadec-2-enoyl-[acp] + NADPH + H+ (R04970, EC 1.3.1.10). Catalysed by enoyl-[acyl-carrier protein] reductase I: fabI.

## Valine/isoleucine biosynthesis, pyruvate => valine / 2-oxobutanoate => isoleucine (module M00019, complete in this genome)
(1) Pyruvate <=> (S)-2-Acetolactate. (S)-2-Acetolactate + CO2 <=> 2 Pyruvate (R00226, EC 2.2.1.6). Catalysed by acetolactate synthase I/III small subunit: ilvN (WCX49_05105).
(2) (S)-2-Acetolactate <=> 3-Hydroxy-3-methyl-2-oxobutanoic acid (R05071, EC 1.1.1.86). Catalysed by ketol-acid reductoisomerase: ilvC (WCX49_08610).
(3) 3-Hydroxy-3-methyl-2-oxobutanoic acid => (R)-2,3-Dihydroxy-3-methylbutanoate. (R)-2,3-Dihydroxy-3-methylbutanoate + NADP+ <=> 3-Hydroxy-3-methyl-2-oxobutanoic acid + NADPH + H+ (R04440, EC 1.1.1.86). Catalysed by ketol-acid reductoisomerase: ilvC.
- Alternative to steps 2-3: (S)-2-Acetolactate => (R)-2,3-Dihydroxy-3-methylbutanoate. (R)-2,3-Dihydroxy-3-methylbutanoate + NADP+ <=> (S)-2-Acetolactate + NADPH + H+ (R04439, EC 1.1.1.86). Catalysed by ketol-acid reductoisomerase: ilvC.
(4) (R)-2,3-Dihydroxy-3-methylbutanoate <=> 3-Methyl-2-oxobutanoic acid. (R)-2,3-Dihydroxy-3-methylbutanoate <=> 3-Methyl-2-oxobutanoic acid + H2O (R04441, EC 4.2.1.9). Catalysed by dihydroxy-acid dehydratase: ilvD (WCX49_12535).
(5) 3-Methyl-2-oxobutanoic acid <=> L-Valine. Reaction R01214.
(6) New starting compound: 2-Oxobutanoate <=> (S)-2-Aceto-2-hydroxybutanoate. Pyruvate + 2-Oxobutanoate <=> (S)-2-Aceto-2-hydroxybutanoate + CO2 (R08648, EC 2.2.1.6). Catalysed by acetolactate synthase I/III small subunit: ilvN.
(7) (S)-2-Aceto-2-hydroxybutanoate <=> (R)-3-Hydroxy-3-methyl-2-oxopentanoate (R05069, EC 1.1.1.86). Catalysed by ketol-acid reductoisomerase: ilvC.
(8) (R)-3-Hydroxy-3-methyl-2-oxopentanoate => (R)-2,3-Dihydroxy-3-methylpentanoate. (R)-2,3-Dihydroxy-3-methylpentanoate + NADP+ <=> (R)-3-Hydroxy-3-methyl-2-oxopentanoate + NADPH + H+ (R05068, EC 1.1.1.86). Catalysed by ketol-acid reductoisomerase: ilvC.
(9) (R)-2,3-Dihydroxy-3-methylpentanoate <=> (S)-3-Methyl-2-oxopentanoic acid. (R)-2,3-Dihydroxy-3-methylpentanoate <=> (S)-3-Methyl-2-oxopentanoic acid + H2O (R05070, EC 4.2.1.9). Catalysed by dihydroxy-acid dehydratase: ilvD.
(10) (S)-3-Methyl-2-oxopentanoic acid <=> L-Isoleucine. Reaction R02199.

## Reductive citrate cycle (Arnon-Buchanan cycle) (module M00173, complete in this genome)
(1) Acetyl-CoA <=> Pyruvate. 2 Reduced ferredoxin + Acetyl-CoA + CO2 + 2 H+ <=> 2 Oxidized ferredoxin + Pyruvate + CoA (R01196, EC 1.2.7.1). Catalysed by pyruvate-ferredoxin/flavodoxin oxidoreductase: nifJ (WCX49_10550). Alternatively: Pyruvate + CoA + Oxidized flavodoxin <=> Acetyl-CoA + CO2 + Reduced flavodoxin (R10866, EC 1.2.8.1). Catalysed by pyruvate-ferredoxin/flavodoxin oxidoreductase: nifJ.
(2) Pyruvate <=> Phosphoenolpyruvate. Reaction R00199 or R00206.
(3) Phosphoenolpyruvate <=> Oxaloacetate. Reaction R00345.
- Alternative to steps 2-3: Pyruvate <=> Oxaloacetate. ATP + Pyruvate + HCO3- <=> ADP + Orthophosphate + Oxaloacetate (R00344, EC 6.4.1.1). Catalysed by pyruvate carboxylase subunit A: WCX49_07625.
(4) Oxaloacetate <=> (S)-Malate. (S)-Malate + NAD+ <=> Oxaloacetate + NADH + H+ (R00342, EC 1.1.1.37). Catalysed by malate dehydrogenase: mdh (WCX49_06790).
(5) (S)-Malate <=> Fumarate. (S)-Malate <=> Fumarate + H2O (R01082, EC 4.2.1.2). Catalysed by fumarate hydratase, class II: fumC (WCX49_06785).
(6) Fumarate <=> Succinate. Quinone + Succinate <=> Hydroquinone + Fumarate (R02164, EC 1.3.5.1). Catalysed by succinate dehydrogenase iron-sulfur subunit: sdhB (WCX49_06190).
(7) Succinate <=> Succinyl-CoA. ATP + Succinate + CoA <=> ADP + Orthophosphate + Succinyl-CoA (R00405, EC 6.2.1.5). Catalysed by succinyl-CoA synthetase alpha subunit: sucD (WCX49_06775); succinyl-CoA synthetase beta subunit: sucC (WCX49_06780).
(8) Succinyl-CoA <=> 2-Oxoglutarate. Reaction R01197.
(9) 2-Oxoglutarate <=> Isocitrate. Reaction R00267.
(10) Isocitrate <=> cis-Aconitate. Isocitrate <=> cis-Aconitate + H2O (R01900, EC 4.2.1.3). Catalysed by aconitate hydratase 2 / 2-methylisocitrate dehydratase: acnB (WCX49_05355).
(11) cis-Aconitate <=> Citrate. Citrate <=> cis-Aconitate + H2O (R01325, EC 4.2.1.3). Catalysed by aconitate hydratase 2 / 2-methylisocitrate dehydratase: acnB.
(12) Citrate <=> (3S)-Citryl-CoA. Reaction R01322.
(13) (3S)-Citryl-CoA <=> Oxaloacetate + Acetyl-CoA. Reaction R00354.

## Lysine biosynthesis, succinyl-DAP pathway, aspartate => lysine (module M00016, complete in this genome)
(1) L-Aspartate <=> 4-Phospho-L-aspartate. Reaction R00480.
(2) 4-Phospho-L-aspartate <=> L-Aspartate 4-semialdehyde. L-Aspartate 4-semialdehyde + Orthophosphate + NADP+ <=> 4-Phospho-L-aspartate + NADPH + H+ (R02291, EC 1.2.1.11). Catalysed by aspartate-semialdehyde dehydrogenase: WCX49_11235.
(3) L-Aspartate 4-semialdehyde <=> (2S,4S)-4-Hydroxy-2,3,4,5-tetrahydrodipicolinate. L-Aspartate 4-semialdehyde + Pyruvate <=> (2S,4S)-4-Hydroxy-2,3,4,5-tetrahydrodipicolinate + H2O (R10147, EC 4.3.3.7). Catalysed by 4-hydroxy-tetrahydrodipicolinate synthase: dapA (WCX49_04330).
(4) (2S,4S)-4-Hydroxy-2,3,4,5-tetrahydrodipicolinate <=> 2,3,4,5-Tetrahydrodipicolinate. 2,3,4,5-Tetrahydrodipicolinate + NAD+ + H2O <=> (2S,4S)-4-Hydroxy-2,3,4,5-tetrahydrodipicolinate + NADH + H+ (R04198, EC 1.17.1.8). Catalysed by 4-hydroxy-tetrahydrodipicolinate reductase: dapB (WCX49_12075). Alternatively: 2,3,4,5-Tetrahydrodipicolinate + NADP+ + H2O <=> (2S,4S)-4-Hydroxy-2,3,4,5-tetrahydrodipicolinate + NADPH + H+ (R04199, EC 1.17.1.8). Catalysed by 4-hydroxy-tetrahydrodipicolinate reductase: dapB.
(5) 2,3,4,5-Tetrahydrodipicolinate <=> N-Succinyl-2-L-amino-6-oxoheptanedioate. Reaction R04365.
(6) N-Succinyl-2-L-amino-6-oxoheptanedioate <=> N-Succinyl-LL-2,6-diaminoheptanedioate. N-Succinyl-LL-2,6-diaminoheptanedioate + 2-Oxoglutarate <=> N-Succinyl-2-L-amino-6-oxoheptanedioate + L-Glutamate (R04475, EC 2.6.1.17). Catalysed by acetylornithine/N-succinyldiaminopimelate aminotransferase: WCX49_03775.
(7) N-Succinyl-LL-2,6-diaminoheptanedioate <=> LL-2,6-Diaminoheptanedioate. N-Succinyl-LL-2,6-diaminoheptanedioate + H2O <=> Succinate + LL-2,6-Diaminoheptanedioate (R02734, EC 3.5.1.18). Catalysed by succinyl-diaminopimelate desuccinylase: dapE (WCX49_03985).
(8) LL-2,6-Diaminoheptanedioate <=> meso-2,6-Diaminoheptanedioate (R02735, EC 5.1.1.7). Catalysed by diaminopimelate epimerase: dapF (WCX49_01250).
(9) meso-2,6-Diaminoheptanedioate <=> L-Lysine. meso-2,6-Diaminoheptanedioate <=> L-Lysine + CO2 (R00451, EC 4.1.1.20). Catalysed by diaminopimelate decarboxylase: lysA (WCX49_11050).

## Heme biosynthesis, plants and bacteria, glutamate => heme (module M00121, complete in this genome)
(1) L-Glutamate <=> L-Glutamyl-tRNA(Glu). tRNA(Glu) + L-Glutamate + ATP <=> L-Glutamyl-tRNA(Glu) + Diphosphate + AMP (R05578, EC 6.1.1.17). Catalysed by glutamyl-tRNA synthetase: gltX (WCX49_06605), gltX (WCX49_12665).
(2) L-Glutamyl-tRNA(Glu) <=> (S)-4-Amino-5-oxopentanoate. L-Glutamyl-tRNA(Glu) + NADPH + H+ <=> (S)-4-Amino-5-oxopentanoate + tRNA(Glu) + NADP+ (R04109, EC 1.2.1.70). Catalysed by glutamyl-tRNA reductase: hemA (WCX49_04720).
(3) (S)-4-Amino-5-oxopentanoate <=> 5-Aminolevulinate. Reaction R02272.
(4) 5-Aminolevulinate <=> Porphobilinogen. 2 5-Aminolevulinate <=> Porphobilinogen + 2 H2O (R00036, EC 4.2.1.24). Catalysed by porphobilinogen synthase: hemB (WCX49_03200).
(5) Porphobilinogen <=> Hydroxymethylbilane. 4 Porphobilinogen + H2O <=> Hydroxymethylbilane + 4 Ammonia (R00084, EC 2.5.1.61). Catalysed by hydroxymethylbilane synthase: hemC (WCX49_04740).
(6) Hydroxymethylbilane <=> Uroporphyrinogen III. Reaction R03165.
(7) Uroporphyrinogen III <=> Coproporphyrinogen III. Uroporphyrinogen III <=> Coproporphyrinogen III + 4 CO2 (R03197, EC 4.1.1.37). Catalysed by uroporphyrinogen decarboxylase: hemE (WCX49_11245).
(8) Coproporphyrinogen III <=> Protoporphyrinogen IX. Coproporphyrinogen III + 2 S-Adenosyl-L-methionine <=> Protoporphyrinogen IX + 2 CO2 + 2 L-Methionine + 2 5'-Deoxyadenosine (R06895, EC 1.3.98.3). Catalysed by oxygen-independent coproporphyrinogen III oxidase: hemN (WCX49_10170).
(9) Protoporphyrinogen IX <=> Protoporphyrin. Protoporphyrinogen IX + 3 Acceptor <=> Protoporphyrin + 3 Reduced acceptor (R12605, EC 1.3.99.-). Catalysed by protoporphyrinogen IX oxidase: hemJ (WCX49_03245).
(10) Protoporphyrin <=> Heme. Protoporphyrin + Fe2+ <=> Heme + 2 H+ (R00310, EC 4.98.1.1). Catalysed by protoporphyrin/coproporphyrin ferrochelatase: hemH (WCX49_06865).

## Histidine biosynthesis, PRPP => histidine (module M00026, complete in this genome)
(1) 5-Phospho-alpha-D-ribose 1-diphosphate <=> 1-(5-Phospho-D-ribosyl)-ATP. 1-(5-Phospho-D-ribosyl)-ATP + Diphosphate <=> ATP + 5-Phospho-alpha-D-ribose 1-diphosphate (R01071, EC 2.4.2.17). Catalysed by ATP phosphoribosyltransferase: hisG (WCX49_05005).
(2) 1-(5-Phospho-D-ribosyl)-ATP <=> Phosphoribosyl-AMP. 1-(5-Phospho-D-ribosyl)-ATP + H2O <=> Phosphoribosyl-AMP + Diphosphate (R04035, EC 3.6.1.31). Catalysed by phosphoribosyl-AMP cyclohydrolase / phosphoribosyl-ATP pyrophosphohydrolase: hisIE (WCX49_12060).
(3) Phosphoribosyl-AMP <=> 5-(5-Phospho-D-ribosylaminoformimino)-1-(5-phosphoribosyl)-imidazole-4-carboxamide. Phosphoribosyl-AMP + H2O <=> 5-(5-Phospho-D-ribosylaminoformimino)-1-(5-phosphoribosyl)-imidazole-4-carboxamide (R04037, EC 3.5.4.19). Catalysed by phosphoribosyl-AMP cyclohydrolase / phosphoribosyl-ATP pyrophosphohydrolase: hisIE.
(4) 5-(5-Phospho-D-ribosylaminoformimino)-1-(5-phosphoribosyl)-imidazole-4-carboxamide <=> N-(5'-Phospho-D-1'-ribulosylformimino)-5-amino-1-(5''-phospho-D-ribosyl)-4-imidazolecarboxamide. Reaction R04640.
(5) N-(5'-Phospho-D-1'-ribulosylformimino)-5-amino-1-(5''-phospho-D-ribosyl)-4-imidazolecarboxamide <=> D-erythro-1-(Imidazol-4-yl)glycerol 3-phosphate. N-(5'-Phospho-D-1'-ribulosylformimino)-5-amino-1-(5''-phospho-D-ribosyl)-4-imidazolecarboxamide + L-Glutamine <=> D-erythro-1-(Imidazol-4-yl)glycerol 3-phosphate + 1-(5'-Phosphoribosyl)-5-amino-4-imidazolecarboxamide + L-Glutamate (R04558, EC 4.3.2.10). Catalysed by imidazole glycerol-phosphate synthase subunit HisF: hisF (WCX49_13085); imidazole glycerol-phosphate synthase subunit HisH: hisH (WCX49_10370).
(6) D-erythro-1-(Imidazol-4-yl)glycerol 3-phosphate <=> 3-(Imidazol-4-yl)-2-oxopropyl phosphate. Reaction R03457.
(7) 3-(Imidazol-4-yl)-2-oxopropyl phosphate <=> L-Histidinol phosphate. L-Histidinol phosphate + 2-Oxoglutarate <=> 3-(Imidazol-4-yl)-2-oxopropyl phosphate + L-Glutamate (R03243, EC 2.6.1.9). Catalysed by histidinol-phosphate aminotransferase: hisC (WCX49_11035).
(8) L-Histidinol phosphate <=> L-Histidinol. Reaction R03013.
(9) L-Histidinol <=> L-Histidinal. L-Histidinol + NAD+ <=> L-Histidinal + NADH + H+ (R03012, EC 1.1.1.23). Catalysed by histidinol dehydrogenase: hisD (WCX49_05215).
(10) L-Histidinal <=> L-Histidine. L-Histidinal + H2O + NAD+ <=> L-Histidine + NADH + H+ (R01163, EC 1.1.1.23). Catalysed by histidinol dehydrogenase: hisD.

## Glycolysis (Embden-Meyerhof pathway), glucose => pyruvate (module M00001, complete in this genome)
(1) alpha-D-Glucose <=> alpha-D-Glucose 6-phosphate. ATP + alpha-D-Glucose <=> ADP + alpha-D-Glucose 6-phosphate (R01786, EC 2.7.1.2). Catalysed by glucokinase: glk (WCX49_03760).
(2) alpha-D-Glucose 6-phosphate <=> D-Fructose 6-phosphate. Reaction R13199.
(3) D-Fructose 6-phosphate <=> D-Fructose 1,6-bisphosphate. Reaction R00756 or R05805.
(4) D-Fructose 1,6-bisphosphate <=> Glycerone phosphate + D-Glyceraldehyde 3-phosphate (R01068, EC 4.1.2.13). Catalysed by fructose-bisphosphate aldolase, class II: fbaA (WCX49_07460).
(5) Glycerone phosphate <=> D-Glyceraldehyde 3-phosphate. Reaction R01015.
(6) D-Glyceraldehyde 3-phosphate <=> 3-Phospho-D-glyceroyl phosphate. D-Glyceraldehyde 3-phosphate + Orthophosphate + NAD+ <=> 3-Phospho-D-glyceroyl phosphate + NADH + H+ (R01061, EC 1.2.1.12). Catalysed by glyceraldehyde 3-phosphate dehydrogenase (phosphorylating): gap (WCX49_10565).
(7) 3-Phospho-D-glyceroyl phosphate <=> 3-Phospho-D-glycerate. Reaction R01512.
(8) 3-Phospho-D-glycerate <=> 2-Phospho-D-glycerate. 2-Phospho-D-glycerate <=> 3-Phospho-D-glycerate (R01518, EC 5.4.2.12). Catalysed by 2,3-bisphosphoglycerate-independent phosphoglycerate mutase: gpmI (WCX49_02270).
(9) 2-Phospho-D-glycerate <=> Phosphoenolpyruvate. 2-Phospho-D-glycerate <=> Phosphoenolpyruvate + H2O (R00658, EC 4.2.1.11). Catalysed by enolase 1/2/3: eno (WCX49_00900).
(10) Phosphoenolpyruvate <=> Pyruvate. ATP + Pyruvate <=> ADP + Phosphoenolpyruvate (R00200, EC 2.7.1.40). Catalysed by pyruvate kinase: pyk (WCX49_00050), WCX49_09070.

## PreQ1 biosynthesis, GTP => 7-Aminomethyl-7-deazaguanine (module M00988, complete in this genome)
(1) GTP <=> Formamidopyrimidine nucleoside triphosphate. GTP + H2O <=> Formamidopyrimidine nucleoside triphosphate (R00428, EC 3.5.4.16). Catalysed by GTP cyclohydrolase I: WCX49_02570.
(2) Formamidopyrimidine nucleoside triphosphate <=> 2,5-Diaminopyrimidine nucleoside triphosphate. Formamidopyrimidine nucleoside triphosphate + H2O <=> 2,5-Diaminopyrimidine nucleoside triphosphate + Formate (R05046, EC 3.5.4.16). Catalysed by GTP cyclohydrolase I: WCX49_02570.
(3) 2,5-Diaminopyrimidine nucleoside triphosphate <=> 2,5-Diamino-6-(5'-triphosphoryl-3',4'-trihydroxy-2'-oxopentyl)-amino-4-oxopyrimidine (R05048, EC 3.5.4.16). Catalysed by GTP cyclohydrolase I: WCX49_02570.
(4) 2,5-Diamino-6-(5'-triphosphoryl-3',4'-trihydroxy-2'-oxopentyl)-amino-4-oxopyrimidine <=> 7,8-Dihydroneopterin 3'-triphosphate. 7,8-Dihydroneopterin 3'-triphosphate + H2O <=> 2,5-Diamino-6-(5'-triphosphoryl-3',4'-trihydroxy-2'-oxopentyl)-amino-4-oxopyrimidine (R04639, EC 3.5.4.16). Catalysed by GTP cyclohydrolase I: WCX49_02570.
(5) 7,8-Dihydroneopterin 3'-triphosphate <=> 6-Carboxy-5,6,7,8-tetrahydropterin. Reaction R09959.
(6) 6-Carboxy-5,6,7,8-tetrahydropterin <=> 7-Carboxy-7-carbaguanine. Reaction R10002.
(7) 7-Carboxy-7-carbaguanine <=> 7-Cyano-7-carbaguanine. 2 ATP + Ammonia + 7-Carboxy-7-carbaguanine <=> 2 AMP + 2 Diphosphate + 7-Cyano-7-carbaguanine (R09978, EC 6.3.4.20). Catalysed by 7-cyano-7-deazaguanine synthase: queC (WCX49_06530).
(8) 7-Cyano-7-carbaguanine <=> 7-Aminomethyl-7-carbaguanine. 7-Aminomethyl-7-carbaguanine + 2 NADP+ <=> 7-Cyano-7-carbaguanine + 2 NADPH + 2 H+ (R07605, EC 1.7.1.13). Catalysed by 7-cyano-7-deazaguanine reductase: queF (WCX49_00025).

## ADP-LDmanHep biosynthesis, sedoheptulose-7P => ADP-LDmanHep (module M00064, complete in this genome)
(1) Sedoheptulose 7-phosphate <=> D-glycero-beta-D-manno-Heptose 7-phosphate (R05645, EC 5.3.1.28). Catalysed by D-sedoheptulose 7-phosphate isomerase: gmhA (WCX49_02820).
(2) D-glycero-beta-D-manno-Heptose 7-phosphate <=> D-glycero-beta-D-manno-Heptose 1,7-bisphosphate. ATP + D-glycero-beta-D-manno-Heptose 7-phosphate <=> ADP + D-glycero-beta-D-manno-Heptose 1,7-bisphosphate (R05646, EC 2.7.1.167). Catalysed by D-beta-D-heptose 7-phosphate kinase / D-beta-D-heptose 1-phosphate adenosyltransferase: rfaE1 (WCX49_11360).
(3) D-glycero-beta-D-manno-Heptose 1,7-bisphosphate <=> D-glycero-beta-D-manno-Heptose 1-phosphate. D-glycero-beta-D-manno-Heptose 1,7-bisphosphate + H2O <=> D-glycero-beta-D-manno-Heptose 1-phosphate + Orthophosphate (R05647, EC 3.1.3.82). Catalysed by D-glycero-D-manno-heptose 1,7-bisphosphate phosphatase: gmhB (WCX49_02825).
(4) D-glycero-beta-D-manno-Heptose 1-phosphate <=> ADP-D-glycero-beta-D-manno-heptose. ATP + D-glycero-beta-D-manno-Heptose 1-phosphate <=> Diphosphate + ADP-D-glycero-beta-D-manno-heptose (R05644, EC 2.7.7.70). Catalysed by D-beta-D-heptose 7-phosphate kinase / D-beta-D-heptose 1-phosphate adenosyltransferase: rfaE1.
(5) ADP-D-glycero-beta-D-manno-heptose <=> ADP-L-glycero-beta-D-manno-heptose (R05176, EC 5.1.3.20). Catalysed by ADP-L-glycero-D-manno-heptose 6-epimerase: rfaD (WCX49_11365).

## Shikimate pathway, phosphoenolpyruvate + erythrose-4P => chorismate (module M00022, complete in this genome)
(1) Phosphoenolpyruvate + D-Erythrose 4-phosphate <=> 2-Dehydro-3-deoxy-D-arabino-heptonate 7-phosphate. Reaction R01826.
(2) 2-Dehydro-3-deoxy-D-arabino-heptonate 7-phosphate <=> 3-Dehydroquinate. 2-Dehydro-3-deoxy-D-arabino-heptonate 7-phosphate <=> 3-Dehydroquinate + Orthophosphate (R03083, EC 4.2.3.4). Catalysed by 3-dehydroquinate synthase: aroB (WCX49_06130).
(3) 3-Dehydroquinate <=> 3-Dehydroshikimate. 3-Dehydroquinate <=> 3-Dehydroshikimate + H2O (R03084, EC 4.2.1.10). Catalysed by 3-dehydroquinate dehydratase II: aroQ (WCX49_05175).
(4) 3-Dehydroshikimate <=> Shikimate. Reaction R02413.
(5) Shikimate <=> Shikimate 3-phosphate. Reaction R02412.
(6) Shikimate 3-phosphate <=> 5-O-(1-Carboxyvinyl)-3-phosphoshikimate. Phosphoenolpyruvate + Shikimate 3-phosphate <=> Orthophosphate + 5-O-(1-Carboxyvinyl)-3-phosphoshikimate (R03460, EC 2.5.1.19). Catalysed by 3-phosphoshikimate 1-carboxyvinyltransferase: aroA (WCX49_04775).
(7) 5-O-(1-Carboxyvinyl)-3-phosphoshikimate <=> Chorismate. 5-O-(1-Carboxyvinyl)-3-phosphoshikimate <=> Chorismate + Orthophosphate (R01714, EC 4.2.3.5). Catalysed by chorismate synthase: aroC (WCX49_01205).

## Pentose phosphate pathway, non-oxidative phase, fructose-6P => ribose-5P (module M00007, complete in this genome)
(1) D-Fructose 6-phosphate + D-Glyceraldehyde 3-phosphate <=> D-Erythrose 4-phosphate + D-Xylulose 5-phosphate (R01067, EC 2.2.1.1). Catalysed by transketolase: tkt (WCX49_12165).
(2) D-Erythrose 4-phosphate + D-Fructose 6-phosphate <=> Sedoheptulose 7-phosphate + D-Glyceraldehyde 3-phosphate. Reaction R08575.
(3) Sedoheptulose 7-phosphate + D-Glyceraldehyde 3-phosphate <=> D-Ribose 5-phosphate + D-Xylulose 5-phosphate (R01641, EC 2.2.1.1). Catalysed by transketolase: tkt.
(4) D-Xylulose 5-phosphate <=> D-Ribulose 5-phosphate. D-Ribulose 5-phosphate <=> D-Xylulose 5-phosphate (R01529, EC 5.1.3.1). Catalysed by ribulose-phosphate 3-epimerase: rpe (WCX49_02305).
(5) D-Ribulose 5-phosphate <=> D-Ribose 5-phosphate. D-Ribose 5-phosphate <=> D-Ribulose 5-phosphate (R01056, EC 5.3.1.6). Catalysed by ribose 5-phosphate isomerase B: rpiB (WCX49_06255).

## Entner-Doudoroff pathway, glucose-6P => glyceraldehyde-3P + pyruvate (module M00008, complete in this genome)
(1) beta-D-Glucose 6-phosphate <=> D-Glucono-1,5-lactone 6-phosphate. beta-D-Glucose 6-phosphate + NADP+ <=> D-Glucono-1,5-lactone 6-phosphate + NADPH + H+ (R02736, EC 1.1.1.363, 1.1.1.49). Catalysed by glucose-6-phosphate 1-dehydrogenase: zwf (WCX49_00055).
(2) D-Glucono-1,5-lactone 6-phosphate <=> 6-Phospho-D-gluconate. D-Glucono-1,5-lactone 6-phosphate + H2O <=> 6-Phospho-D-gluconate (R02035, EC 3.1.1.31). Catalysed by 6-phosphogluconolactonase: pgl (WCX49_00060).
(3) 6-Phospho-D-gluconate <=> 2-Dehydro-3-deoxy-6-phospho-D-gluconate. 6-Phospho-D-gluconate <=> 2-Dehydro-3-deoxy-6-phospho-D-gluconate + H2O (R02036, EC 4.2.1.12). Catalysed by phosphogluconate dehydratase: edd (WCX49_00065).
(4) 2-Dehydro-3-deoxy-6-phospho-D-gluconate <=> D-Glyceraldehyde 3-phosphate + Pyruvate (R05605, EC 4.1.2.14). Catalysed by 2-dehydro-3-deoxyphosphogluconate aldolase / (4S)-4-hydroxy-2-oxoglutarate aldolase: eda (WCX49_00070).

## UDP-MurNAc biosynthesis, Fru-6P => UDP-MurNAc (module M00995, complete in this genome)
(1) D-Fructose 6-phosphate <=> D-Glucosamine 6-phosphate. L-Glutamine + D-Fructose 6-phosphate <=> L-Glutamate + D-Glucosamine 6-phosphate (R00768, EC 2.6.1.16). Catalysed by glutamine---fructose-6-phosphate transaminase (isomerizing): glmS (WCX49_11205).
(2) D-Glucosamine 6-phosphate <=> alpha-D-Glucosamine 1-phosphate. Reaction R02060.
(3) alpha-D-Glucosamine 1-phosphate <=> N-Acetyl-alpha-D-glucosamine 1-phosphate. Acetyl-CoA + alpha-D-Glucosamine 1-phosphate <=> CoA + N-Acetyl-alpha-D-glucosamine 1-phosphate (R05332, EC 2.3.1.157). Catalysed by bifunctional UDP-N-acetylglucosamine pyrophosphorylase / glucosamine-1-phosphate N-acetyltransferase: glmU (WCX49_05500).
(4) N-Acetyl-alpha-D-glucosamine 1-phosphate <=> UDP-N-acetyl-alpha-D-glucosamine. UTP + N-Acetyl-alpha-D-glucosamine 1-phosphate <=> Diphosphate + UDP-N-acetyl-alpha-D-glucosamine (R00416, EC 2.7.7.23). Catalysed by bifunctional UDP-N-acetylglucosamine pyrophosphorylase / glucosamine-1-phosphate N-acetyltransferase: glmU.
(5) UDP-N-acetyl-alpha-D-glucosamine <=> UDP-N-acetyl-3-(1-carboxyvinyl)-D-glucosamine. Phosphoenolpyruvate + UDP-N-acetyl-alpha-D-glucosamine <=> UDP-N-acetyl-3-(1-carboxyvinyl)-D-glucosamine + Orthophosphate (R00660, EC 2.5.1.7). Catalysed by UDP-N-acetylglucosamine 1-carboxyvinyltransferase: murA (WCX49_10410).
(6) UDP-N-acetyl-3-(1-carboxyvinyl)-D-glucosamine <=> UDP-N-acetylmuramate. Reaction R03191 or R03192.

## Ornithine biosynthesis, glutamate => ornithine (module M00028, complete in this genome)
(1) L-Glutamate <=> N-Acetyl-L-glutamate. Reaction R00259.
(2) N-Acetyl-L-glutamate <=> N-Acetyl-L-glutamate 5-phosphate. ATP + N-Acetyl-L-glutamate <=> ADP + N-Acetyl-L-glutamate 5-phosphate (R02649, EC 2.7.2.8). Catalysed by acetylglutamate kinase: argB (WCX49_07380).
(3) N-Acetyl-L-glutamate 5-phosphate <=> N-Acetyl-L-glutamate 5-semialdehyde. N-Acetyl-L-glutamate 5-semialdehyde + Orthophosphate + NADP+ <=> N-Acetyl-L-glutamate 5-phosphate + NADPH + H+ (R03443, EC 1.2.1.38). Catalysed by N-acetyl-gamma-glutamyl-phosphate reductase: argC (WCX49_10860).
(4) N-Acetyl-L-glutamate 5-semialdehyde <=> N-Acetylornithine. N-Acetylornithine + 2-Oxoglutarate <=> N-Acetyl-L-glutamate 5-semialdehyde + L-Glutamate (R02283, EC 2.6.1.11). Catalysed by acetylornithine/N-succinyldiaminopimelate aminotransferase: WCX49_03775.
(5) N-Acetylornithine <=> L-Ornithine. Reaction R00669 or R02282.

## Adenine ribonucleotide biosynthesis, IMP => ADP,ATP (module M00049, complete in this genome)
(1) IMP <=> N6-(1,2-Dicarboxyethyl)-AMP. GTP + IMP + L-Aspartate <=> GDP + Orthophosphate + N6-(1,2-Dicarboxyethyl)-AMP (R01135, EC 6.3.4.4). Catalysed by adenylosuccinate synthase: WCX49_01310.
(2) N6-(1,2-Dicarboxyethyl)-AMP <=> AMP. N6-(1,2-Dicarboxyethyl)-AMP <=> Fumarate + AMP (R01083, EC 4.3.2.2). Catalysed by adenylosuccinate lyase: purB (WCX49_13130).
(3) AMP => ADP. Reaction R00127 or R00333.
(4) ADP <=> ATP. ATP + NDP <=> ADP + Nucleoside triphosphate (R00331, EC 2.7.4.6). Catalysed by nucleoside-diphosphate kinase: ndk (WCX49_03285).

## UDP-Glc biosynthesis, Glc => UDP-Glc (module M00549, complete in this genome)
(1) alpha-D-Glucose <=> alpha-D-Glucose 6-phosphate. Reaction R01786 (glk), as in step 1 of module M00001.
(2) alpha-D-Glucose 6-phosphate <=> D-Glucose 1-phosphate. D-Glucose 1-phosphate <=> alpha-D-Glucose 6-phosphate (R00959, EC 5.4.2.2). Catalysed by phosphoglucomutase: pgm (WCX49_00160).
(3) D-Glucose 1-phosphate <=> UDP-glucose. UTP + D-Glucose 1-phosphate <=> Diphosphate + UDP-glucose (R00289, EC 2.7.7.9). Catalysed by UTP--glucose-1-phosphate uridylyltransferase: galU (WCX49_08035).
